De Novo Triacylglycerol Biosynthesis TG(22:4(7Z,10Z,13Z,16Z)/20:5(5Z,8Z,11Z,14Z,17Z)/20:4(8Z,11Z,14Z,17Z)) (SMP0025416, PW026291)

Organism: Homo sapiens
Category: Metabolic

Summary
A triglyceride (TG, triacylglycerol, TAG, or triacylglyceride) is an ester derived from glycerol and three fatty acids. Triglycerides are the main constituents of body fat in humans and other animals, as well as vegetable fat. They are also present in the blood to enable the bidirectional transference of adipose fat and blood glucose from the liver, and are a major component of human skin oils. (Wikipedia) De novo biosynthesis of triglycerides is also known as the phosphatidic acid pathway, and it is mainly associated with the liver and adipose tissue. All membrane-localized enzymes are coloured dark green in the image. First, dihydroxyacetone phosphate (or glycerone phosphate) from glycolysis is used by the cytosolic enzyme glycerol-3-phosphate dehydrogenase [NAD(+)] to synthesize sn-glycerol 3-phosphate. Second, the mitochondrial outer membrane enzyme glycerol-3-phosphate acyltransferase esterifies an acyl-group to the sn-1 position of sn-glycerol 3-phosphate to form 1-acyl-sn-glycerol 3-phosphate (lysophosphatidic acid or LPA). The next three steps are localized to the endoplasmic reticulum membrane. The enzyme 1-acyl-sn-glycerol-3-phosphate acyltransferase converts LPA into phosphatidic acid (1,2-diacyl-sn-glycerol 3-phosphate) by esterifying an acyl-group to the sn-2 position of the glycerol backbone. Next, magnesium-dependent phosphatidate phosphatase catalyzes the conversion of phosphatidic acid into diacylglycerol. Last, the enzyme diacylglycerol O-acyltransferase synthesizes triacylglycerol from diacylglycerol and a fatty acyl-CoA.

Proteins
Glycerol-3-phosphate acyltransferase 1, mitochondrial (GPAM, Q9HCL2); Glycerol-3-phosphate dehydrogenase [NAD(+)], cytoplasmic (GPD1, P21695); 1-acyl-sn-glycerol-3-phosphate acyltransferase alpha (AGPAT1, Q99943); Diacylglycerol O-acyltransferase 1 (DGAT1, O75907); Phosphatidate phosphatase LPIN1 (LPIN1, Q14693)

Metabolites
Adrenoyl-CoA; Coenzyme A; DG(22:4(7Z,10Z,13Z,16Z)/20:5(5Z,8Z,11Z,14Z,17Z)/0:0); Dihydroxyacetone phosphate; Eicosapentaenoyl-CoA; Eicosatetraenoyl-CoA; Glycerol 3-phosphate; Hydrogen Ion; LPA(22:4(7Z,10Z,13Z,16Z)/0:0); NAD; NADH; PA(22:4(7Z,10Z,13Z,16Z)/20:5(5Z,8Z,11Z,14Z,17Z)); Phosphate; TG(22:4(7Z,10Z,13Z,16Z)/20:5(5Z,8Z,11Z,14Z,17Z)/20:4(8Z,11Z,14Z,17Z)); Water

Reactions
1. NADH + Dihydroxyacetone phosphate + Hydrogen Ion => NAD + Glycerol 3-phosphate; catalysed by Glycerol-3-phosphate dehydrogenase [NAD(+)], cytoplasmic (GPD1)
2. Glycerol 3-phosphate + Adrenoyl-CoA => Coenzyme A + LPA(22:4(7Z,10Z,13Z,16Z)/0:0); catalysed by Glycerol-3-phosphate acyltransferase 1, mitochondrial (GPAM)
3. Eicosapentaenoyl-CoA + LPA(22:4(7Z,10Z,13Z,16Z)/0:0) => Coenzyme A + PA(22:4(7Z,10Z,13Z,16Z)/20:5(5Z,8Z,11Z,14Z,17Z)); catalysed by 1-acyl-sn-glycerol-3-phosphate acyltransferase alpha (AGPAT1)
4. Water + PA(22:4(7Z,10Z,13Z,16Z)/20:5(5Z,8Z,11Z,14Z,17Z)) => Phosphate + DG(22:4(7Z,10Z,13Z,16Z)/20:5(5Z,8Z,11Z,14Z,17Z)/0:0); catalysed by Phosphatidate phosphatase LPIN1 (LPIN1)
5. Eicosatetraenoyl-CoA + DG(22:4(7Z,10Z,13Z,16Z)/20:5(5Z,8Z,11Z,14Z,17Z)/0:0) => TG(22:4(7Z,10Z,13Z,16Z)/20:5(5Z,8Z,11Z,14Z,17Z)/20:4(8Z,11Z,14Z,17Z)) + Coenzyme A; catalysed by Diacylglycerol O-acyltransferase 1 (DGAT1)

Linked pathways
Glycolysis via Dihydroxyacetone phosphate

References
PMID 18238778, PMID 21873652, PMID 16214399, PMID 8944226, PMID 24549054, PMID 7772607, PMID 14702039, PMID 17974005